Ascorbate and aldarate metabolism in Ramlibacter tataouinensis (strain ATCC BAA-407 / DSM 14655 / LMG 21543 / TTB310)
Subsystem of Path2Models BMID000000141592, a genome-scale metabolic model of Ramlibacter tataouinensis (strain ATCC BAA-407 / DSM 14655 / LMG 21543 / TTB310). It holds 10 reactions and 16 genes.
The model assigns no subsystems; reactions are grouped by the KEGG pathway of their KEGG reaction, so a group may be only a fragment of its pathway. Arrows are two-way because the pipeline did not curate directions.

1. R07671 (MNXR60472_i), EC 2.7.1.69
   ascorbate + Protein N(pi)-phospho-L-histidine <=> Protein histidine + L-ascorbate-6-phosphate  (intracellular)
   Genes: Rta_03440
   KEGG R07671

2. L-Gulono-1,4-lactone lactonohydrolase (MNXR5652_i), EC 3.1.1.17, 3.1.1.25
   H2O + L-gulono-1,4-lactone <=> H(+) + L-gulonate  (intracellular)
   Genes: Rta_17730 or MetaCyc_GHCU_1824_MONOMER
   KEGG R02933

3. D-glucarate hydro-lyase (MNXR17798_i), EC 4.2.1.40
   H2O + 2-dehydro-3-deoxy-D-glucarate(2-) <=> D-glucarate  (intracellular)
   Genes: Rta_19130
   KEGG R08056

4. D-Glucarate hydro-lyase (MNXR2675_i), EC 4.2.1.40
   H2O + 5-dehydro-4-deoxy-D-glucarate(2-) <=> D-glucarate  (intracellular)
   Genes: Rta_19130 or MetaCyc_GHCU_1967_MONOMER
   KEGG R02752

5. D-Glucuronolactone:NAD+ oxidoreductase (MNXR31570_i), EC 1.2.1.3
   3 H(+) + NADH(2-) + D-glucarate <=> D-glucurono-6,3-lactone + 2 H2O + NAD(+)  (intracellular)
   Genes: Rta_23090
   KEGG R02957

6. UDP-glucose:NAD+ 6-oxidoreductase (MNXR24865_i), EC 1.1.1.22
   H2O + UDP-D-glucose(2-) + 2 NAD(+) <=> 3 H(+) + 2 NADH(2-) + UDP-alpha-D-glucuronate(3-)  (intracellular)
   Genes: Rta_16110 or MetaCyc_GHCU_1662_MONOMER
   KEGG R00286

7. 5-Dehydro-4-deoxy-D-glucarate tartronate-semialdehyde-lyase (MNXR2674_i), EC 4.1.2.20
   pyruvate + 2-hydroxy-3-oxopropanoate <=> 5-dehydro-4-deoxy-D-glucarate(2-)  (intracellular)
   Genes: MetaCyc_GHCU_181_MONOMER
   KEGG R02754

8. galactarate hydro-lyase (5-dehydro-4-deoxy-D-glucarate-forming) (MNXR2498_i), EC 4.2.1.42
   H2O + 5-dehydro-4-deoxy-D-glucarate(2-) <=> D-galactarate  (intracellular)
   Genes: Rta_19120 or MetaCyc_GHCU_931_MONOMER or MetaCyc_GHCU_1966_MONOMER or MetaCyc_GHCU_3434_MONOMER
   KEGG R05608

9. 5-Dehydro-4-deoxy-D-glucarate hydro-lyase (decarboxylating) (MNXR7639_i), EC 4.2.1.41
   H(+) + 5-dehydro-4-deoxy-D-glucarate(2-) <=> CO(2) + H2O + 2,5-dioxopentanoate  (intracellular)
   Genes: Rta_19100 or MetaCyc_GHCU_1964_MONOMER
   KEGG R02279

10. 2,5-dioxopentanoate:NADP+ 5-oxidoreductase (MNXR5727_i), EC 1.2.1.-, 1.2.1.26, 1.2.1.3
   H2O + NADP(+) + 2,5-dioxopentanoate <=> 2 H(+) + 2-oxoglutarate + NADPH  (intracellular)
   Genes: Rta_23090 or MetaCyc_GHCU_1180_MONOMER
   KEGG R00264

Genes: Rta_16110, MetaCyc_GHCU_1662_MONOMER, Rta_23090, MetaCyc_GHCU_1180_MONOMER, Rta_03440, Rta_19130, MetaCyc_GHCU_1967_MONOMER, Rta_19120, MetaCyc_GHCU_931_MONOMER, MetaCyc_GHCU_1966_MONOMER, MetaCyc_GHCU_3434_MONOMER, Rta_19100, MetaCyc_GHCU_1964_MONOMER, Rta_17730, MetaCyc_GHCU_1824_MONOMER, MetaCyc_GHCU_181_MONOMER